P1_A2 (Mvgnu/glyclact): Lysine metabolism
Organism: an organism or community that the file does not name
10 reactions and 6 genes.
The model file names no subsystems; reactions are grouped by the subsystem or pathway that their identifiers have in BiGG, VMH, KEGG or MetaCyc, so a group may be only a fragment of its pathway.

reaction | equation | compartment | EC | gene rule | PMID
L-aminoadipate-semialdehyde dehydrogenase (NADH) | L 2 Aminoadipate 6 semialdehyde + H2O + NAD+ → L 2 Aminoadipate + 2 H+ + NADH | cytosol | 1.2.1.31 | - | -
2 aminoadipate transaminase | 2 Oxoadipate + L-Glutamate ⇌ L 2 Aminoadipate + 2-Oxoglutarate | cytosol | 2.6.1.39 | AJJDEDNH_03837 | -
5-aminopentanoate:2-oxoglutarate aminotransferase | 5-Aminopentanoate + 2-Oxoglutarate ⇌ L-Glutamate + 5-Oxopentanoate | cytosol | 2.6.1.48 | AJJDEDNH_03288 | -
Glutarate-semialdehyde:NAD+ oxidoreductase | H2O + NAD+ + 5-Oxopentanoate ⇌ Glutarate + 2 H+ + NADH | cytosol | 1.2.1.20 | AJJDEDNH_03287 | -
Glutaryl-CoA synthetase | ATP + CoA + Glutarate → ADP + Glutaryl-CoA mitochondria + Phosphate | cytosol | 6.2.1.6 | AJJDEDNH_00059 | -
Glutaryl CoAdihydrolipoamide S succinyltransferase | S-Glutaryldihydrolipoamide + CoA ⇌ Dihydrolipoamide + Glutaryl-CoA mitochondria | cytosol | 2.3.1.61 | - | -
Glutarate hydroxylase | 2-Oxoglutarate + Glutarate + O2 → (S)-2-Hydroxyglutarate + CO2 + Succinate | cytosol | - | AJJDEDNH_03285 | -
Cadaverine aminotranferase | 1,5-Diaminopentane + 2-Oxoglutarate → L-Glutamate + H2O + H+ + Piperideine | cytosol | - | - | -
Piperideine dehydrogenase | 2 H2O + NAD+ + Piperideine → 5-Aminopentanoate + H+ + NADH | cytosol | 1.5.1 | AJJDEDNH_03062 | -
2 Oxoadipatelipoamde 2 oxidoreductase decarboxylating and acceptor succinylating | 2 Oxoadipate + H+ + Lipoamide → S-Glutaryldihydrolipoamide + CO2 | cytosol | 1.2.4.2 | - | -

Genes: AJJDEDNH_03837, AJJDEDNH_03288, AJJDEDNH_00059, AJJDEDNH_03285, AJJDEDNH_03287, AJJDEDNH_03062